One subsystem of KBase model GCF_000025485.1, a genome-scale metabolic model of Allochromatium vinosum DSM 180: 6 reactions and 1 gene.
The model file names no subsystems; reactions are grouped by the subsystem or pathway that their identifiers have in BiGG, VMH, KEGG or MetaCyc, so a group may be only a fragment of its pathway.

1. Hexanoyl-CoA:acetyl-CoA C-acyltransferase, EC 2.3.1.16
   Acetyl-CoA + Hexanoyl-CoA ⇌ CoA + 3-Oxooctanoyl-CoA  (cytosol)
   Genes: ALVIN_RS00315
   KEGG R04747

2. Octanoyl-CoA:acetyl-CoA C-acyltransferase, EC 2.3.1.16
   Acetyl-CoA + Octanoyl-CoA ⇌ CoA + 3-Oxodecanoyl-CoA  (cytosol)
   Genes: ALVIN_RS00315
   KEGG R03778

3. myristoyl-CoA:acetylCoA C-myristoyltransferase, EC 2.3.1.155, 2.3.1.16
   Acetyl-CoA + Myristoyl-CoA ⇌ CoA + 3-Oxopalmitoyl-CoA  (cytosol)
   Genes: ALVIN_RS00315
   KEGG R03991

4. Decanoyl-CoA:acetyl-CoA C-acyltransferase, EC 2.3.1.16
   Acetyl-CoA + Decanoyl-CoA ⇌ CoA + 3-Oxododecanoyl-CoA  (cytosol)
   Genes: ALVIN_RS00315
   KEGG R04742

5. butanoyl-CoA:acetyl-CoA C-butanoyltransferase, EC 2.3.1.16, 2.3.1.9
   Acetyl-CoA + Butyryl-CoA ⇌ CoA + 3-Oxohexanoyl-CoA  (cytosol)
   Genes: ALVIN_RS00315 or ALVIN_RS00315
   KEGG R01177

6. Lauroyl-CoA:acetyl-CoA C-acyltransferase, EC 2.3.1.16
   Acetyl-CoA + Lauroyl-CoA ⇌ CoA + 3-Oxotetradecanoyl-CoA  (cytosol)
   Genes: ALVIN_RS00315
   KEGG R03858

Subsystem: Fatty acid elongation